# Tyrosine metabolism - Escherichia coli DH1
KEGG pathway edh00350
Organism: Escherichia coli DH1 (Prokaryotes > Bacteria > Enterobacteria > Escherichia)
Projected from a reference pathway through KEGG orthologs, so not all of it need apply to this organism.
Class: Metabolism > Amino acid metabolism

Reactions:
  L-Tyrosine <=> 3-(4-Hydroxyphenyl)pyruvate. L-Tyrosine + 2-Oxoglutarate <=> 3-(4-Hydroxyphenyl)pyruvate + L-Glutamate (R00734, EC 2.6.1.1, 2.6.1.57, 2.6.1.9). Catalysed by aspartate aminotransferase: EcDH1_2715; histidinol-phosphate aminotransferase: EcDH1_1636; aromatic-amino-acid transaminase: EcDH1_3939.
  3,4-Dihydroxyphenylacetaldehyde => 3,4-Dihydroxyphenylacetate. 3,4-Dihydroxyphenylacetaldehyde + NAD+ + H2O <=> 3,4-Dihydroxyphenylacetate + NADH + H+ (R03300, EC 1.2.1.39). Catalysed by phenylacetaldehyde dehydrogenase: EcDH1_2260.
  Tyramine => 4-Hydroxyphenylacetaldehyde. Tyramine + H2O + Oxygen <=> 4-Hydroxyphenylacetaldehyde + Ammonia + Hydrogen peroxide (R02382, EC 1.4.3.21). Catalysed by primary-amine oxidase: EcDH1_2259.
  4-Hydroxyphenylacetaldehyde <=> 4-Hydroxyphenylacetate. 4-Hydroxyphenylacetaldehyde + NAD+ + H2O <=> 4-Hydroxyphenylacetate + NADH + H+ (R02695, EC 1.2.1.39). Catalysed by phenylacetaldehyde dehydrogenase: EcDH1_2260.
  Succinate semialdehyde => Succinate. Succinate semialdehyde + NAD+ + H2O <=> Succinate + NADH + H+ (R00713, EC 1.2.1.16). Catalysed by succinate-semialdehyde dehydrogenase / glutarate-semialdehyde dehydrogenase: EcDH1_1022.
  Succinate semialdehyde => Succinate. Succinate semialdehyde + NADP+ + H2O <=> Succinate + NADPH + H+ (R00714, EC 1.2.1.16, 1.2.1.79). Catalysed by succinate-semialdehyde dehydrogenase / glutarate-semialdehyde dehydrogenase: EcDH1_1022.
  Dopamine => 3,4-Dihydroxyphenylacetaldehyde. Dopamine + H2O + Oxygen <=> 3,4-Dihydroxyphenylacetaldehyde + Ammonia + Hydrogen peroxide (R04300, EC 1.4.3.21). Catalysed by primary-amine oxidase: EcDH1_2259.
  (R)-3-(4-Hydroxyphenyl)lactate <=> 3-(4-Hydroxyphenyl)pyruvate. (R)-3-(4-Hydroxyphenyl)lactate + NAD+ <=> 3-(4-Hydroxyphenyl)pyruvate + NADH + H+ (R03337, EC 1.1.1.237). Catalysed by hydroxycarboxylate dehydrogenase B: EcDH1_2841.
  (R)-3-(4-Hydroxyphenyl)lactate <=> 3-(4-Hydroxyphenyl)pyruvate. (R)-3-(4-Hydroxyphenyl)lactate + NADP+ <=> 3-(4-Hydroxyphenyl)pyruvate + NADPH + H+ (R03339, EC 1.1.1.237). Catalysed by hydroxycarboxylate dehydrogenase B: EcDH1_2841.
  3,4-Dihydroxyphenylethyleneglycol <=> 3,4-Dihydroxymandelaldehyde. 3,4-Dihydroxyphenylethyleneglycol + NAD+ <=> 3,4-Dihydroxymandelaldehyde + NADH + H+ (R04880, EC 1.1.1.1). Catalysed by S-(hydroxymethyl)glutathione dehydrogenase / alcohol dehydrogenase: EcDH1_3250; acetaldehyde dehydrogenase / alcohol dehydrogenase: EcDH1_2409; alcohol dehydrogenase, propanol-preferring: EcDH1_2169; alcohol dehydrogenase: EcDH1_0119.
